One subsystem of Path2Models BMID000000140277, a genome-scale metabolic model of Streptomyces violaceusniger Tu 4113: 20 reactions and 45 genes.
The model assigns no subsystems; reactions are grouped by the KEGG pathway of their KEGG reaction, so a group may be only a fragment of its pathway. Arrows are two-way because the pipeline did not curate directions.

reaction | equation | compartment | EC | gene rule | PMID
D-fructose-1,6-bisphosphate D-glyceraldehyde-3-phosphate-lyase (glycerone-phosphate-forming) | D-fructofuranose 1,6-bisphosphate(4-) <-> D-glyceraldehyde 3-phosphate + glycerone phosphate | intracellular | 4.1.2.13 | Strvi_0498 or Strvi_3856 or Strvi_6604 or MetaCyc_GHK6_252_MONOMER | -
D-glyceraldehyde-3-phosphate:NAD+ oxidoreductase (phosphorylating) | H(+) + NADH(2-) + 3-phosphonato-D-glyceroyl phosphate(4-) <-> D-glyceraldehyde 3-phosphate + NAD(+) + phosphate | intracellular | 1.2.1.12, 1.2.1.13, 1.2.1.59 | Strvi_4222 or Strvi_4915 or Strvi_7034 or MetaCyc_GHK6_6835_MONOMER | -
D-glyceraldehyde-3-phosphate aldose-ketose-isomerase | glycerone phosphate <-> D-glyceraldehyde 3-phosphate | intracellular | 5.3.1.1 | Strvi_7032 or MetaCyc_GHK6_6833_MONOMER | -
Sedoheptulose-7-phosphate:D-glyceraldehyde-3-phosphate glycolaldehyde transferase | sedoheptulose 7-phosphate(2-) + D-glyceraldehyde 3-phosphate <-> D-xylulose 5-phosphate(2-) + D-ribose 5-phosphate | intracellular | 2.2.1.1 | Strvi_3815 or Strvi_6625 or Strvi_7023 or MetaCyc_GHK6_52_MONOMER or MetaCyc_GHK6_65_MONOMER or MetaCyc_GHK6_6422_MONOMER or MetaCyc_GHK6_6824_MONOMER | -
D-ribose-5-phosphate aldose-ketose-isomerase | D-ribulose 5-phosphate(2-) <-> D-ribose 5-phosphate | intracellular | 5.3.1.20, 5.3.1.6 | Strvi_3308 or Strvi_6129 or Strvi_7920 or MetaCyc_GHK6_9560_MONOMER or MetaCyc_GHK6_5925_MONOMER or MetaCyc_GHK6_7730_MONOMER | -
D-Ribulose-5-phosphate 3-epimerase | D-xylulose 5-phosphate(2-) <-> D-ribulose 5-phosphate(2-) | intracellular | 5.1.3.1 | Strvi_3081 or MetaCyc_GHK6_2875_MONOMER | -
D-Fructose 6-phosphate:D-glyceraldehyde-3-phosphate glycolaldehyde transferase | D-xylulose 5-phosphate(2-) + D-erythrose 4-phosphate(2-) <-> D-glyceraldehyde 3-phosphate + beta-D-fructofuranose 6-phosphate(2-) | intracellular | 2.2.1.1 | Strvi_3815 or Strvi_6625 or Strvi_7023 or MetaCyc_GHK6_52_MONOMER or MetaCyc_GHK6_65_MONOMER or MetaCyc_GHK6_6422_MONOMER or MetaCyc_GHK6_6824_MONOMER | -
D-glyceraldehyde-3-phosphate:NADP+ oxidoreductase (phosphorylating) | H(+) + 3-phosphonato-D-glyceroyl phosphate(4-) + NADPH <-> NADP(+) + D-glyceraldehyde 3-phosphate + phosphate | intracellular | 1.2.1.13, 1.2.1.59 | Strvi_4222 or Strvi_4915 or Strvi_7034 | -
(S)-malate:NADP+ oxidoreductase | H(+) + oxaloacetate + NADPH <-> NADP(+) + (S)-malate | intracellular | 1.1.1.299, 1.1.1.82 | Strvi_8642 or MetaCyc_GHK6_4225_MONOMER or MetaCyc_GHK6_8463_MONOMER | -
(S)-malate:NAD+ oxidoreductase | H(+) + NADH(2-) + oxaloacetate <-> NAD(+) + (S)-malate | intracellular | 1.1.1.299, 1.1.1.37, 1.1.1.38 | Strvi_8642 | -
(S)-malate:NAD+ oxidoreductase (decarboxylating) | NAD(+) + (S)-malate <-> NADH(2-) + CO(2) + pyruvate | intracellular | 1.1.1.38, 1.1.1.39, 1.1.1.40, 4.1.1.3 | Strvi_1595 or Strvi_8311 or MetaCyc_GHK6_4225_MONOMER or MetaCyc_GHK6_8463_MONOMER | -
phosphate:oxaloacetate carboxy-lyase (adding phosphate;phosphoenolpyruvate-forming) | H(+) + oxaloacetate + phosphate <-> CO(2) + H2O + phosphoenolpyruvate | intracellular | 4.1.1.31 | Strvi_1164 or Strvi_1283 | -
ATP:oxaloacetate carboxy-lyase (transphosphorylating;phosphoenolpyruvate-forming) | CO(2) + ADP + phosphoenolpyruvate <-> ATP + oxaloacetate | intracellular | 4.1.1.49 | Strvi_1164 or Strvi_1283 or MetaCyc_GHK6_937_MONOMER | -
L-Aspartate:2-oxoglutarate aminotransferase | oxaloacetate + L-glutamate <-> 2-oxoglutarate + L-aspartate(1-) | intracellular | 2.6.1.1 | Strvi_1289 | -
L-Alanine:2-oxoglutarate aminotransferase | pyruvate + L-glutamate <-> 2-oxoglutarate + L-alanine zwitterion | intracellular | 2.6.1.2 | Strvi_1289 or Strvi_6856 | -
(S)-Malate:NADP+ oxidoreductase(oxaloacetate-decarboxylating) | CO(2) + pyruvate + NADPH <-> NADP(+) + (S)-malate | intracellular | 1.1.1.38, 1.1.1.39, 1.1.1.40, 4.1.1.3 | MetaCyc_GHK6_4225_MONOMER or MetaCyc_GHK6_8463_MONOMER | -
ATP:pyruvate,phosphate phosphotransferase | pyruvate + ATP + phosphate <-> H(+) + diphosphate(3-) + AMP + phosphoenolpyruvate | intracellular | 2.7.9.1 | Strvi_7765 or MetaCyc_GHK6_7571_MONOMER | -
D-Fructose-1,6-bisphosphate 1-phosphohydrolase | H2O + D-fructofuranose 1,6-bisphosphate(4-) <-> beta-D-fructofuranose 6-phosphate(2-) + phosphate | intracellular | 3.1.3.11 | Strvi_1362 or Strvi_1724 or Strvi_3557 or Strvi_7203 or Strvi_9086 or MetaCyc_GHK6_1136_MONOMER | -
Sedoheptulose 1,7-bisphosphate D-glyceraldehyde-3-phosphate-lyase | D-erythrose 4-phosphate(2-) + glycerone phosphate <-> sedoheptulose 1,7-bisphosphate(4-) | intracellular | 4.1.2.-, 4.1.2.13 | Strvi_0498 or Strvi_3856 or Strvi_6604 | -
ATP:3-phospho-D-glycerate 1-phosphotransferase | 3-phosphonato-D-glyceroyl phosphate(4-) + ADP <-> 3-phospho-D-glycerate + ATP | intracellular | 2.7.2.3 | Strvi_7033 or MetaCyc_GHK6_6834_MONOMER | -

Subsystem: Carbon fixation in photosynthetic organisms